One subsystem of lane121s003964_megahit (franciscozorrilla/soil_auxo), a genome-scale metabolic model of an organism or community that the file does not name: 5 reactions.
The model file names no subsystems; reactions are grouped by the subsystem or pathway that their identifiers have in BiGG, VMH, KEGG or MetaCyc, so a group may be only a fragment of its pathway.

reaction | equation | compartment | EC | gene rule | PMID
Release of biotin across the basolatral membrane | Biotin [cytosol] <-> Biotin [extracellular space] | several | - | - | -
IVALt | Isovalerate [cytosol] -> Isovalerate [extracellular space] | several | - | - | -
Succinate transport via diffusion | Succinate [extracellular space] <-> Succinate [cytosol] | several | - | - | -
Thiamine transprot (passive - red blood cell) | Thiamin [extracellular space] <-> Thiamin [cytosol] | several | - | - | -
TMAMt | Trimethylamine [extracellular space] <-> Trimethylamine [cytosol] | several | - | - | -

Subsystem: Transport of unknown mechanism